Path2Models BMID000000141537: Vitamin B6 metabolism
Organism: Penicillium chrysogenum (strain ATCC 28089 / DSM 1075 / Wisconsin 54-1255)
14 reactions and 7 genes.
The model assigns no subsystems; reactions are grouped by the KEGG pathway of their KEGG reaction, so a group may be only a fragment of its pathway. Arrows are two-way because the pipeline did not curate directions.

reaction | equation | compartment | EC | gene rule | PMID
Pyridoxamine-5'-phosphate:oxygen oxidoreductase (deaminating) | H2O + pyridoxamine 5'-phosphate(1-) + dioxygen <-> NH4(+) + pyridoxal 5'-phosphate + hydrogen peroxide | intracellular | 1.4.3.5 | Pc21g10250 | -
Pyridoxamine:oxygen oxidoreductase (deaminating) | H2O + dioxygen + pyridoxaminium(1+) <-> NH4(+) + hydrogen peroxide + pyridoxal | intracellular | 1.4.3.5 | Pc21g10250 | -
ATP:pyridoxal 5'-phosphotransferase | H(+) + pyridoxal 5'-phosphate + ADP <-> ATP + pyridoxal | intracellular | 2.7.1.35 | Pc22g25550 | -
Pyridoxine:NADP+ 4-oxidoreductase | H(+) + pyridoxal + NADPH <-> pyridoxine + NADP(+) | intracellular | 1.1.1.65 | Pc16g04830 or Pc21g10250 | -
ATP:pyridoxine 5'-phosphotransferase | H(+) + pyridoxine 5'-phosphate(2-) + ADP <-> ATP + pyridoxine | intracellular | 2.7.1.-, 2.7.1.35 | Pc22g25550 | -
Pyridoxine:oxygen oxidoreductase (deaminating) | dioxygen + pyridoxine <-> hydrogen peroxide + pyridoxal | intracellular | 1.1.3.12, 1.4.3.5 | Pc21g10250 or Pc16g04830 | -
pyridoxal-5'-phosphate phosphohydrolase | pyridoxal + phosphate <-> pyridoxal 5'-phosphate + H2O | intracellular | 3.1.3.74 | Pc22g25550 | -
Pyridoxal 5-phosphate synthase | H(+) + pyridoxal 5'-phosphate + 3 H2O + L-glutamate + phosphate <-> D-ribulose 5-phosphate(2-) + L-glutamine zwitterion + D-glyceraldehyde 3-phosphate | intracellular | 4.3.3.6 | Pc13g04060 or Pc22g15930 | -
Pyridoxine 5-phosphate:oxygen oxidoreductase | dioxygen + pyridoxine 5'-phosphate(2-) <-> pyridoxal 5'-phosphate + hydrogen peroxide | intracellular | 1.4.3.5 | Pc21g10250 | -
pyridoxine-5'-phosphate phosphohydrolase | H2O + pyridoxine 5'-phosphate(2-) <-> pyridoxine + phosphate | intracellular | 3.1.3.74 | Pc22g25550 | -
ATP:pyridoxal 5'-phosphotransferase | H(+) + pyridoxamine 5'-phosphate(1-) + ADP <-> ATP + pyridoxaminium(1+) | intracellular | 2.7.1.35 | Pc22g25550 | -
pyridoxamine-5'-phosphate phosphohydrolase | H2O + pyridoxamine 5'-phosphate(1-) <-> pyridoxaminium(1+) + phosphate | intracellular | 3.1.3.74 | Pc22g25550 | -
O-Phospho-4-hydroxy-L-threonine phospho-lyase (adding water) | H2O + 4-(phosphonooxy)-L-threonine <-> 4-hydroxy-L-threonine + phosphate | intracellular | 4.2.3.1 | Pc20g04020 | -
O-Phospho-4-hydroxy-L-threonine:2-oxoglutarate aminotransferase | 2-oxoglutarate + 4-(phosphonooxy)-L-threonine <-> (R)-3-hydroxy-2-oxo-4-(phosphonatoooxy)butanoate + L-glutamate | intracellular | 2.6.1.52 | Pc12g04370 | -